MegaModel for ASV00239 from 2 GCFs (ModelSEED/ProjectNotebooks): Exchange/demand reaction
Organism: an organism or community that the file does not name
100 reactions and 109 genes.
The model file names no subsystems; reactions are grouped by the subsystem or pathway that their identifiers have in BiGG, VMH, KEGG or MetaCyc, so a group may be only a fragment of its pathway.

1. Demand for ATP, Cytosolic (DM_atp_c_)
   ATP + H2O -> ADP + H+ + phosphate  (cytosol)

2. DNA replication (dreplication)
   -> DNA replication  (cytosol)
   Genes: unknown gene and ADH66_RS04410 and ADH66_RS09260 and (ADH66_RS01735 or ADH66_RS14725) and ADH66_RS00010 and unknown gene and ADH66_RS00005 and ADH66_RS11415 and (ADH66_RS17715 or ADH66_RS00035) and (ADH66_RS06800 or ADH66_RS03660) and ADH66_RS00040 and unknown gene and ADH66_RS06615 and ADH66_RS17705 and ADH66_RS14885 and unknown gene and ADH66_RS14850 and ADH66_RS17385 and (ADH66_RS16825 or ADH66_RS11530 or ADH66_RS06210 or ADH66_RS16830) and ADH66_RS04415 and (ADH66_RS11610 or ADH66_RS09355) and (ADH66_RS10560 or ADH66_RS05675 or ADH66_RS02375) and ADH66_RS13595

3. Protein biosynthesis (pbiosynthesis)
   -> Protein biosynthesis  (cytosol)
   Genes: ADH66_RS02995 and ADH66_RS19500 and ADH66_RS18440 and ADH66_RS18455 and ADH66_RS14075 and ADH66_RS18485 and ADH66_RS00285 and ADH66_RS13990 and ADH66_RS18445 and ADH66_RS04120 and ADH66_RS18425 and ADH66_RS01770 and ADH66_RS04230 and ADH66_RS18495 and ADH66_RS02650 and ADH66_RS08460 and ADH66_RS00150 and ADH66_RS18420 and unknown gene and ADH66_RS18430 and ADH66_RS19390 and ADH66_RS14900 and ADH66_RS18435 and ADH66_RS09075 and ADH66_RS14250 and ADH66_RS14905 and ADH66_RS19395 and ADH66_RS04400 and ADH66_RS18675 and ADH66_RS14455 and unknown gene and ADH66_RS14270 and ADH66_RS18490 and ADH66_RS18365 and ADH66_RS04595 and ADH66_RS13860 and unknown gene and ADH66_RS06625 and ADH66_RS17730 and ADH66_RS01715 and ADH66_RS14240 and ADH66_RS17905 and ADH66_RS18480 and ADH66_RS18475 and ADH66_RS16165 and ADH66_RS18470 and ADH66_RS10270 and ADH66_RS03885 and ADH66_RS01800 and ADH66_RS18390 and ADH66_RS14460 and ADH66_RS02370 and unknown gene and ADH66_RS11270 and ADH66_RS18385 and ADH66_RS08630 and ADH66_RS02380 and ADH66_RS02640 and ADH66_RS18510 and ADH66_RS01775 and ADH66_RS17900 and unknown gene and ADH66_RS18380 and ADH66_RS18730 and ADH66_RS16260 and ADH66_RS18515 and ADH66_RS18465 and ADH66_RS18520 and ADH66_RS17740 and ADH66_RS14815 and ADH66_RS18460 and ADH66_RS18500 and ADH66_RS18505 and ADH66_RS18375 and ADH66_RS18450 and ADH66_RS14235 and ADH66_RS19560

4. RNA transcription (rtranscription)
   -> RNA transcription  (cytosol)
   Genes: ADH66_RS01765 and ADH66_RS14870 and ADH66_RS13635 and unknown gene and ADH66_RS13845 and unknown gene and ADH66_RS01760 and ADH66_RS19555 and ADH66_RS01740 and unknown gene and ADH66_RS18370 and unknown gene and ADH66_RS18645

Boundary reactions, cytosol, leaves the system: 4-Hydroxy-benzyl alcohol; 5-deoxyribose.

Boundary reactions, cytosol, both ways: 4,5-dihydroxy-2,3-pentanedione; Produced biomass; Peptidoglycan polymer (n-1 subunits).

Boundary reactions, extracellular space, both ways: meso-2,6-Diaminoheptanedioate; Acetaldehyde; N-acetyl-D-glucosamine; L-alanine; L-alanyl-L-aspartate; L-alanyl-L-glutamine; L-alanyl-L-glutamate; L-alanylglycine; L-alanyl-L-histidine; L-alanyl-L-leucine; L-alanyl-L-threonine; L-arabinose; Arabinotriose; Arbutin; L-arginine; L-aspartate; Biotin; calcium(2+); Cadmium; L-cysteinylglycine; Chloride; Carbon dioxide; Co2+; chromate; Cu2+; 2-deoxy-D-ribose; Ethanol; Fe2+; Fe3+; Folate; Formate; D-Fructose; D-Galactose; galactitol; D-Glucosamine; D-glucose; Glycyl-L-asparagine; Glycyl-L-aspartate; Gly-Cys; Glycyl-L-glutamine; Glycyl-L-glutamate; Glycylleucine; Glycyl-L-methionine; Glycylphenylalanine; Glycylproline; Glycyl-L-tyrosine; proton; Water; Hg2+; L-histidine; Hypoxanthine; L-isoleucine; potassium; L-leucine; Maltose; Maltohexaose; maltotriose; D-Mannose; L-methionyl-L-alanine; magnesium; Mn2+; D-Mannitol; Menaquinone 7; Sodium; Nicotinate; Ammonium; O2; Ornithine; Lead; Protoheme; hydrogenphosphate; (R)-Pantothenate; L-proline; Putrescine; D-ribose; Riboflavin; Salicin; D-glucitol; Siroheme; sulfate; Spermidine; Stachyose; Succinate; Sucrose; Thiamin; Thymidine; Trehalose; L-tryptophan; uracil; L-valine; Zinc.

Genes: ADH66_RS04410, ADH66_RS09260, ADH66_RS01735, ADH66_RS14725, ADH66_RS00010, ADH66_RS00005, ADH66_RS11415, ADH66_RS17715, ADH66_RS00035, ADH66_RS06800, ADH66_RS03660, ADH66_RS00040, ADH66_RS06615, ADH66_RS17705, ADH66_RS14885, ADH66_RS14850, ADH66_RS17385, ADH66_RS16825, ADH66_RS11530, ADH66_RS06210, ADH66_RS16830, ADH66_RS04415, ADH66_RS11610, ADH66_RS09355, ADH66_RS10560, ADH66_RS05675, ADH66_RS02375, ADH66_RS13595, ADH66_RS02995, ADH66_RS19500, ADH66_RS18440, ADH66_RS18455, ADH66_RS14075, ADH66_RS18485, ADH66_RS00285, ADH66_RS13990, ADH66_RS18445, ADH66_RS04120, ADH66_RS18425, ADH66_RS01770, ADH66_RS04230, ADH66_RS18495, ADH66_RS02650, ADH66_RS08460, ADH66_RS00150, ADH66_RS18420, ADH66_RS18430, ADH66_RS19390, ADH66_RS14900, ADH66_RS18435, ADH66_RS09075, ADH66_RS14250, ADH66_RS14905, ADH66_RS19395, ADH66_RS04400, ADH66_RS18675, ADH66_RS14455, ADH66_RS14270, ADH66_RS18490, ADH66_RS18365, ADH66_RS04595, ADH66_RS13860, ADH66_RS06625, ADH66_RS17730, ADH66_RS01715, ADH66_RS14240, ADH66_RS17905, ADH66_RS18480, ADH66_RS18475, ADH66_RS16165, ADH66_RS18470, ADH66_RS10270, ADH66_RS03885, ADH66_RS01800, ADH66_RS18390, ADH66_RS14460, ADH66_RS02370, ADH66_RS11270, ADH66_RS18385, ADH66_RS08630, ADH66_RS02380, ADH66_RS02640, ADH66_RS18510, ADH66_RS01775, ADH66_RS17900, ADH66_RS18380, ADH66_RS18730, ADH66_RS16260, ADH66_RS18515, ADH66_RS18465, ADH66_RS18520, ADH66_RS17740, ADH66_RS14815, ADH66_RS18460, ADH66_RS18500, ADH66_RS18505, ADH66_RS18375, ADH66_RS18450, ADH66_RS14235, ADH66_RS19560, ADH66_RS01765, ADH66_RS14870, ADH66_RS13635, ADH66_RS13845, ADH66_RS01760, ADH66_RS19555, ADH66_RS01740, ADH66_RS18370, ADH66_RS18645